. (ModelSEED/MicrobiomeNotebooks): Alanine, aspartate and glutamate metabolism
Organism: Anaerobutyricum hallii DSM 3353
14 reactions and 25 genes.
The model file names no subsystems; reactions are grouped by the subsystem or pathway that their identifiers have in BiGG, VMH, KEGG or MetaCyc, so a group may be only a fragment of its pathway.

- H2O + O2 + L-Aspartate -> NH3 + H2O2 + Oxaloacetate in the cytosol. L-Aspartic acid:oxygen oxidoreductase (deaminating) (EC 1.4.3.16, 1.4.3.2), encoded by MPKEFC_01715.
- 2-Oxoglutarate + L-Aspartate <-> L-Glutamate + Oxaloacetate in the cytosol. L-Aspartate:2-oxoglutarate aminotransferase (EC 2.6.1.1), encoded by MPKEFC_02160 or MPKEFC_04370 or MPKEFC_12840 or MPKEFC_13165 or MPKEFC_04370 or MPKEFC_13165.
- 2-Oxoglutarate + L-Alanine <-> Pyruvate + L-Glutamate in the cytosol. L-Alanine:2-oxoglutarate aminotransferase (EC 2.6.1.2), encoded by MPKEFC_06350.
- L-Glutamine + D-fructose-6-phosphate <-> L-Glutamate + D-Glucosamine phosphate in the cytosol. L-glutamine:D-fructose-6-phosphate isomerase (deaminating) (EC 2.6.1.16), encoded by MPKEFC_01280 or MPKEFC_01355 or MPKEFC_08405.
- ATP + NH3 + L-Glutamate -> ADP + Phosphate + L-Glutamine + H+ in the cytosol. L-Glutamate:ammonia ligase (ADP-forming) (EC 6.3.1.2), encoded by MPKEFC_05600 or MPKEFC_10860 or MPKEFC_05600.
- H2O + L-Glutamine -> NH3 + L-Glutamate in the cytosol. L-Glutamine amidohydrolase (EC 3.5.1.2, 3.5.1.38, 6.3.5.4), encoded by MPKEFC_10855 and MPKEFC_10850 and MPKEFC_11150.
- H2O + NADP + L-Glutamate <-> NADPH + NH3 + 2-Oxoglutarate + H+ in the cytosol. L-Glutamate:NADP+ oxidoreductase (deaminating) (EC 1.4.1.3, 1.4.1.4), encoded by MPKEFC_13215 or MPKEFC_08310 or MPKEFC_08800 or MPKEFC_01130 or MPKEFC_01295 or MPKEFC_01475 or MPKEFC_08805.
- NADP + 2 L-Glutamate <-> NADPH + 2-Oxoglutarate + L-Glutamine + H+ in the cytosol. L-Glutamate:NADP+ oxidoreductase (transaminating) (EC 1.4.1.13), encoded by (MPKEFC_08310 or MPKEFC_08800) and (MPKEFC_01130 or MPKEFC_01295 or MPKEFC_01475 or MPKEFC_08805).
- H2O + 2 ATP + CO2 + NH3 -> 2 ADP + Phosphate + 3 H+ + Carbamoylphosphate in the cytosol. Carbon-dioxide:ammonia ligase (ADP-forming,carbamate-phosphorylating) (EC 6.3.4.16, 6.3.4.16-), encoded by MPKEFC_12305.
- ATP + L-Aspartate + Citrulline -> PPi + AMP + 2 H+ + L-Argininosuccinate in the cytosol. L-Citrulline:L-aspartate ligase (AMP-forming) (EC 6.3.4.5), encoded by MPKEFC_04120.
- L-Argininosuccinate <-> L-Arginine + Fumarate in the cytosol. 2-(Nomega-L-arginino)succinate arginine-lyase (fumarate-forming) (EC 4.3.2.1), encoded by MPKEFC_04040.
- L-Aspartate <-> NH3 + Fumarate in the cytosol. L-Aspartate ammonia-lyase (EC 3.5.1.38, 4.3.1.1), encoded by MPKEFC_06990.
- ATP + NH3 + L-Aspartate -> PPi + AMP + 2 H+ + L-Asparagine in the cytosol. L-Aspartate:ammonia ligase (AMP-forming) (EC 6.3.1.1, 6.3.5.4), no gene assigned.
- L-Alanine + Glyoxalate -> Pyruvate + Glycine in the cytosol. L-Alanine:glyoxylate aminotransferase (EC 2.6.1.44), no gene assigned.